Path2Models BMID000000140934: Carbon fixation pathways in prokaryotes
Organism: Robiginitalea biformata (strain ATCC BAA-864 / HTCC2501 / KCTC 12146)
30 reactions and 57 genes.
The model assigns no subsystems; reactions are grouped by the KEGG pathway of their KEGG reaction, so a group may be only a fragment of its pathway. Arrows are two-way because the pipeline did not curate directions.

1. Succinate:CoA ligase (ADP-forming), EC 6.2.1.4, 6.2.1.5
   ADP + phosphate + succinyl-CoA(5-) ⇌ CoA + succinate(2-) + ATP  (intracellular)
   Genes: RB2501_11377 or RB2501_15179

2. Succinate:(acceptor) oxidoreductase, EC 1.3.5.1, 1.3.99.1
   H(+) + succinate(2-) + FAD ⇌ H(+) + FADH2 + fumarate(2-)  (intracellular)
   Genes: RB2501_06365 or RB2501_06370 or RB2501_06375

3. (S)-malate hydro-lyase (fumarate-forming), EC 4.2.1.2
   H2O + fumarate(2-) ⇌ (S)-malate  (intracellular)
   Genes: RB2501_15624 or MetaCyc_GH7G_2475_MONOMER or MetaCyc_GH7G_2476_MONOMER

4. (S)-malate:NAD+ oxidoreductase, EC 1.1.1.299, 1.1.1.37, 1.1.1.38
   H(+) + NADH(2-) + oxaloacetate ⇌ NAD(+) + (S)-malate  (intracellular)
   Genes: RB2501_10467

5. succinyl-CoA:malate CoA-transferase, EC 2.8.3.-
   succinyl-CoA(5-) + (S)-malate ⇌ (S)-malyl-CoA + succinate(2-)  (intracellular)
   Genes: RB2501_11377 or RB2501_15179

6. (3S)-3-carboxy-3-hydroxypropanoyl-CoA glyoxylate-lyase (acetyl-CoA-forming), EC 4.1.3.24
   acetyl-CoA(4-) + glyoxylate ⇌ (S)-malyl-CoA  (intracellular)

7. (S)-3-Hydroxybutanoyl-CoA:NAD+ oxidoreductase, EC 1.1.1.157, 1.1.1.211, 1.1.1.35
   H(+) + NADH(2-) + acetoacetyl-CoA(4-) ⇌ (S)-3-hydroxybutanoyl-CoA(4-) + NAD(+)  (intracellular)
   Genes: RB2501_00411 or RB2501_15944

8. (S)-3-Hydroxybutanoyl-CoA hydro-lyase, EC 4.2.1.-, 4.2.1.116, 4.2.1.17, 4.2.1.55
   H2O + crotonoyl-CoA(4-) ⇌ (S)-3-hydroxybutanoyl-CoA(4-)  (intracellular)
   Genes: RB2501_05870 or MetaCyc_GH7G_521_MONOMER or MetaCyc_GH7G_840_MONOMER

9. 5-methyltetrahydrofolate:NAD+ oxidoreductase, EC 1.5.1.20
   H(+) + NADH(2-) + (6R)-5,10-methylenetetrahydrofolate ⇌ 5-methyltetrahydrofolate(2-) + NAD(+)  (intracellular)
   Genes: RB2501_03105 or MetaCyc_GH7G_3217_MONOMER

10. isocitrate hydro-lyase (cis-aconitate-forming), EC 4.2.1.3
   H2O + cis-aconitate(3-) ⇌ isocitrate(3-)  (intracellular)
   Genes: RB2501_11827 or RB2501_12277

11. Isocitrate:NADP+ oxidoreductase (decarboxylating), EC 1.1.1.42
   CO(2) + 2-oxoglutarate + NADPH ⇌ NADP(+) + isocitrate(3-)  (intracellular)
   Genes: RB2501_12442

12. 5,10-methylenetetrahydrofolate:NADP+ oxidoreductase, EC 1.5.1.5
   (6R)-5,10-methylenetetrahydrofolate + NADP(+) ⇌ (6R)-5,10-methenyltetrahydrofolate + NADPH  (intracellular)
   Genes: RB2501_10080 or MetaCyc_GH7G_1373_MONOMER

13. 5,10-Methenyltetrahydrofolate 5-hydrolase (decyclizing), EC 3.5.4.9, 6.3.4.3
   H2O + (6R)-5,10-methenyltetrahydrofolate ⇌ H(+) + 10-formyltetrahydrofolate(2-)  (intracellular)
   Genes: RB2501_10080 or MetaCyc_GH7G_1373_MONOMER

14. Formate:tetrahydrofolate ligase (ADP-forming), EC 3.5.4.9, 6.3.4.3
   ATP + formate + (6S)-5,6,7,8-tetrahydrofolate ⇌ 10-formyltetrahydrofolate(2-) + ADP + phosphate  (intracellular)
   Genes: RB2501_07530 or RB2501_08945 or MetaCyc_GH7G_1373_MONOMER

15. citrate hydro-lyase (cis-aconitate-forming), EC 4.2.1.3, 4.2.1.4
   H2O + cis-aconitate(3-) ⇌ citrate  (intracellular)
   Genes: RB2501_11827 or RB2501_12277 or MetaCyc_GH7G_1716_MONOMER or MetaCyc_GH7G_1806_MONOMER

16. acetyl-CoA:oxaloacetate C-acetyltransferase [(pro-S)-carboxymethyl-forming, ADP-phosphorylating], EC 2.3.3.8, 4.1.3.6
   CoA + citrate + ATP ⇌ acetyl-CoA(4-) + oxaloacetate + ADP + phosphate  (intracellular)
   Genes: RB2501_10015

17. Acetate:CoA ligase (AMP-forming), EC 6.2.1.1
   diphosphate(3-) + AMP + acetyl-CoA(4-) ⇌ CoA + acetate + ATP  (intracellular)
   Genes: RB2501_13069 or MetaCyc_GH7G_1964_MONOMER

18. ATP:acetate phosphotransferase, EC 2.7.2.1, 2.7.2.15
   acetyl phosphate(2-) + ADP ⇌ acetate + ATP  (intracellular)
   Genes: RB2501_09610 or MetaCyc_GH7G_1279_MONOMER

19. Acetyl-CoA:acetyl-CoA C-acetyltransferase, EC 2.3.1.16, 2.3.1.9
   CoA + acetoacetyl-CoA(4-) ⇌ 2 acetyl-CoA(4-)  (intracellular)
   Genes: RB2501_12989

20. acetyl-CoA:phosphate acetyltransferase, EC 2.3.1.8
   CoA + acetyl phosphate(2-) ⇌ acetyl-CoA(4-) + phosphate  (intracellular)
   Genes: RB2501_09605 or MetaCyc_GH7G_1278_MONOMER

21. Acetyl-CoA:carbon-dioxide ligase (ADP-forming), EC 6.4.1.2
   H(+) + malonyl-CoA(5-) + ADP + phosphate ⇌ acetyl-CoA(4-) + ATP + bicarbonate  (intracellular)
   Genes: RB2501_02715 or RB2501_07365 or RB2501_07370 or RB2501_12367

22. Propanoyl-CoA:carbon-dioxide ligase (ADP-forming), EC 6.4.1.3
   H(+) + (S)-methylmalonyl-CoA(5-) + ADP + phosphate ⇌ ATP + bicarbonate + propionyl-CoA(4-)  (intracellular)
   Genes: RB2501_01575

23. Pyruvate:carbon-dioxide ligase (ADP-forming), EC 6.4.1.1
   pyruvate + ATP + bicarbonate ⇌ H(+) + oxaloacetate + ADP + phosphate  (intracellular)
   Genes: MetaCyc_GH7G_2910_MONOMER

24. phosphate:oxaloacetate carboxy-lyase (adding phosphate;phosphoenolpyruvate-forming), EC 4.1.1.31
   H(+) + oxaloacetate + phosphate ⇌ CO(2) + H2O + phosphoenolpyruvate  (intracellular)
   Genes: RB2501_02240 or RB2501_03670 or RB2501_08345

25. pyruvate:ferredoxin 2-oxidoreductase (CoA-acetylating), EC 1.2.7.-, 1.2.7.1
   H(+) + CO(2) + reduced ferredoxin + acetyl-CoA(4-) ⇌ CoA + oxidized ferredoxin + pyruvate  (intracellular)
   Genes: RB2501_03190 or RB2501_09640 or RB2501_09645 or RB2501_12642 or RB2501_14314

26. 2-oxoglutarate:ferredoxin oxidoreductase (decarboxylating), EC 1.2.7.3
   2 H(+) + CO(2) + 2 reduced ferredoxin + succinyl-CoA(5-) ⇌ CoA + 2 oxidized ferredoxin + 2-oxoglutarate  (intracellular)
   Genes: RB2501_01880 or RB2501_03900 or RB2501_03905 or RB2501_12642 or RB2501_14314

27. ATP:pyruvate,phosphate phosphotransferase, EC 2.7.9.1
   pyruvate + ATP + phosphate ⇌ H(+) + diphosphate(3-) + AMP + phosphoenolpyruvate  (intracellular)
   Genes: RB2501_13514 or MetaCyc_GH7G_2053_MONOMER

28. ATP:pyruvate,water phosphotransferase, EC 2.7.9.2
   H2O + pyruvate + ATP ⇌ 2 H(+) + AMP + phosphoenolpyruvate + phosphate  (intracellular)
   Genes: RB2501_07555 or MetaCyc_GH7G_2053_MONOMER

29. (R)-Methylmalonyl-CoA CoA-carbonylmutase, EC 5.4.99.2
   succinyl-CoA(5-) ⇌ (R)-methylmalonyl-CoA(5-)  (intracellular)
   Genes: RB2501_01600 or RB2501_01605 or RB2501_11102

30. Methylmalonyl-CoA epimerase, EC 5.1.99.1
   (R)-methylmalonyl-CoA(5-) ⇌ (S)-methylmalonyl-CoA(5-)  (intracellular)
   Genes: RB2501_07035

Genes: RB2501_13069, MetaCyc_GH7G_1964_MONOMER, RB2501_11377, RB2501_15179, RB2501_15624, MetaCyc_GH7G_2475_MONOMER, MetaCyc_GH7G_2476_MONOMER, RB2501_11827, RB2501_12277, MetaCyc_GH7G_1716_MONOMER, MetaCyc_GH7G_1806_MONOMER, RB2501_10467, RB2501_00411, RB2501_15944, RB2501_12989, RB2501_01600, RB2501_01605, RB2501_11102, RB2501_07035, RB2501_01575, RB2501_09605, MetaCyc_GH7G_1278_MONOMER, RB2501_09610, MetaCyc_GH7G_1279_MONOMER, RB2501_12442, RB2501_02240, RB2501_03670, RB2501_08345, RB2501_13514, MetaCyc_GH7G_2053_MONOMER, RB2501_02715, RB2501_07365, RB2501_07370, RB2501_12367, RB2501_06365, RB2501_06370, RB2501_06375, RB2501_03105, MetaCyc_GH7G_3217_MONOMER, RB2501_10080, MetaCyc_GH7G_1373_MONOMER, RB2501_07530, RB2501_08945, RB2501_03190, RB2501_09640, RB2501_09645, RB2501_12642, RB2501_14314, RB2501_10015, RB2501_07555, RB2501_01880, RB2501_03900, RB2501_03905, RB2501_05870, MetaCyc_GH7G_521_MONOMER, MetaCyc_GH7G_840_MONOMER, MetaCyc_GH7G_2910_MONOMER